PlantCoreMetabolism v2.0.0 (cropsinsilico/tissue-specific-FBA-models): methioninebiosynthesisI
Organism: an organism or community that the file does not name
3 reactions.

1. HOMOCYSMETB12-RXN:5-methyltetrahydrofolate--homocysteine S-methyltransferase, EC 2.1.1.13
   5-METHYL-THF + HOMO-CYS => Tetrahydrofolate + L-Methionine  (cytoplasm)

2. CYSTATHIONINE-BETA-LYASE-RXN:Cystathionine β-lyase, EC 4.4.1.8
   H2O + L-CYSTATHIONINE => NH3 + HOMO-CYS + Pyruvate  (plastid)

3. HOMOCYSMETB12-RXN:5-methyltetrahydrofolate--homocysteine S-methyltransferase, EC 2.1.1.13
   5-METHYL-THF + HOMO-CYS => L-Methionine + Tetrahydrofolate  (plastid)